MAG1 (Sahak212/metabolic_models): ethanol degradation III
Organism: an organism or community that the file does not name
26 reactions and 3 genes.

reaction | equation | compartment | EC | gene rule | PMID
2,5-dioxopentanoate:NADP+ 5-oxidoreductase | H2O + NADP + 2,5-Dioxopentanoate ⇌ 2 H+ + 2-Oxoglutarate + NADPH | cytosol | 1.2.1.3, 1.1.1.70 | gnl_Prokka_MAG1_2_1930225_1931640 | -
Acetaldehyde:NAD+ oxidoreductase | H2O + NAD + Acetaldehyde → 2 H+ + NADH + Acetate | cytosol | 1.2.1.3, 1.1.1.70 | gnl_Prokka_MAG1_2_1930225_1931640 | -
Acetate:CoA ligase (AMP-forming) | ATP + CoA + Acetate → H+ + AMP + PPi + Acetyl-CoA | cytosol | 6.2.1.1 | gnl_Prokka_MAG1_2_134126_135658 or gnl_Prokka_MAG1_2_452931_451399 | -
ATP:acetate adenylyltransferase | ATP + Acetate → PPi + Acetyl adenylate | cytosol | 6.2.1.1 | gnl_Prokka_MAG1_2_134126_135658 or gnl_Prokka_MAG1_2_452931_451399 | -
acetyl adenylate:CoA acetyltransferase | CoA + Acetyl adenylate → H+ + AMP + Acetyl-CoA | cytosol | 6.2.1.1 | gnl_Prokka_MAG1_2_134126_135658 or gnl_Prokka_MAG1_2_452931_451399 | -
3-aminopropanal:NAD+ oxidoreductase | 2 H+ + NADH + beta-Alanine ⇌ H2O + NAD + 3-Aminopropanal | cytosol | 1.2.1.3, 1.1.1.70 | gnl_Prokka_MAG1_2_1930225_1931640 | -
D-Glyceraldehyde:NAD+ oxidoreductase | H2O + NAD + D-Glyceraldehyde → 2 H+ + NADH + Glycerate | cytosol | 1.2.1.3, 1.1.1.70 | gnl_Prokka_MAG1_2_1930225_1931640 | -
4-Aminobutyraldehyde:NAD+ oxidoreductase | H2O + NADP + 4-Aminobutanal → 2 H+ + NADPH + GABA | cytosol | 1.2.1.3, 1.1.1.70 | gnl_Prokka_MAG1_2_1930225_1931640 | -
4-aminobutanal:NAD+ 1-oxidoreductase | H2O + NAD + 4-Aminobutanal → 2 H+ + NADH + GABA | cytosol | 1.2.1.3, 1.1.1.70 | gnl_Prokka_MAG1_2_1930225_1931640 | -
Indole-3-acetaldehyde:NAD+ oxidoreductase | H2O + NAD + Indoleacetaldehyde ⇌ 2 H+ + NADH + Indoleacetate | cytosol | 1.2.1.3, 1.1.1.70 | gnl_Prokka_MAG1_2_1930225_1931640 | -
2-Propyn-1-al:NAD+ oxidoreductase | H2O + NAD + 2-Propyn-1-al ⇌ 2 H+ + NADH + Propynoate | cytosol | 1.2.1.3, 1.1.1.70 | gnl_Prokka_MAG1_2_1930225_1931640 | -
D-Glucuronolactone:NAD+ oxidoreductase | 2 H2O + NAD + Glucurone → 3 H+ + NADH + D-Glucarate | cytosol | 1.2.1.3, 1.1.1.70 | gnl_Prokka_MAG1_2_1930225_1931640 | -
4-Trimethylammoniobutanal:NAD+ 1-oxidoreductase | H2O + NAD + 4-Trimethylammoniobutanal ⇌ 2 H+ + NADH + gamma-butyrobetaine | cytosol | 1.2.1.3, 1.1.1.70 | gnl_Prokka_MAG1_2_1930225_1931640 | -
3,4-Dihydroxyphenylacetaldehyde:NAD+ oxidoreductase | H2O + NAD + Protocatechuatealdehyde ⇌ 2 H+ + NADH + Homoprotocatechuate | cytosol | 1.2.1.3, 1.1.1.70 | gnl_Prokka_MAG1_2_1930225_1931640 | -
(S)-Methylmalonate semialdehyde:NAD+ oxidoreductase | H2O + NAD + 3-Oxo-2-methylpropanoate ⇌ 2 H+ + NADH + Methylmalonate | cytosol | 1.2.1.3, 1.1.1.70 | gnl_Prokka_MAG1_2_1930225_1931640 | -
Imidazole acetaldehyde:NAD+ oxidoreductase | H2O + NAD + Imidazole acetaldehyde ⇌ 2 H+ + NADH + 4-Imidazoleacetate | cytosol | 1.2.1.3, 1.1.1.70 | gnl_Prokka_MAG1_2_1930225_1931640 | -
3alpha,7alpha-Dihydroxy-5beta-cholestan-26-al:NAD+ oxidoreductase | H2O + NAD + 3alpha,7alpha-Dihydroxy-5beta-cholestan-26-al ⇌ 2 H+ + NADH + 3alpha,7alpha-Dihydroxy-5beta-cholestanate | cytosol | 1.2.1.3, 1.1.1.70 | gnl_Prokka_MAG1_2_1930225_1931640 | -
3,4-Dihydroxymandelaldehyde:NAD+ oxidoreductase | H2O + NAD + 3,4-Dihydroxymandelaldehyde ⇌ 2 H+ + NADH + Dihydroxymandelic acid | cytosol | 1.2.1.3, 1.1.1.70 | gnl_Prokka_MAG1_2_1930225_1931640 | -
3-Methoxy-4-hydroxyphenylglycolaldehyde:NAD+ oxidoreductase | H2O + NAD + 3-Methoxy-4-hydroxyphenylglycolaldehyde ⇌ 2 H+ + NADH + Vanillylmandelic acid | cytosol | 1.2.1.3, 1.1.1.70 | gnl_Prokka_MAG1_2_1930225_1931640 | -
5-Hydroxyindoleacetaldehyde:NAD+ oxidoreductase | H2O + NAD + 5-Hydroxyindoleacetaldehyde ⇌ 2 H+ + NADH + 5-Hydroxyindoleacetate | cytosol | 1.2.1.3, 1.1.1.70 | gnl_Prokka_MAG1_2_1930225_1931640 | -
N4-Acetylaminobutanal:NAD+ oxidoreductase | H2O + NAD + N4-Acetylaminobutanal ⇌ 2 H+ + NADH + 4-Acetamidobutanoate | cytosol | 1.2.1.3, 1.1.1.70 | gnl_Prokka_MAG1_2_1930225_1931640 | -
Chloroacetaldehyde:NAD+ oxidoreductase | H2O + NAD + 2-Chloroethanal ⇌ 2 H+ + NADH + Chloroacetic acid | cytosol | 1.2.1.3, 1.1.1.70 | gnl_Prokka_MAG1_2_1930225_1931640 | -
Aldehyde:NAD+ oxidoreductase | H2O + NAD + Perillaldehyde ⇌ 2 H+ + NADH + Perillic acid | cytosol | 1.2.1.3, 1.1.1.70 | gnl_Prokka_MAG1_2_1930225_1931640 | -
1-octanal dehydrogenase (NAD+) | H2O + NAD + octanal ⇌ 2 H+ + NADH + octanoate | cytosol | 1.2.1.3, 1.1.1.70 | gnl_Prokka_MAG1_2_1930225_1931640 | -
fatty aldehyde dehydrogenase | H2O + NAD + 1-Octanal ⇌ 2 H+ + NADH + octanoate | cytosol | 1.2.1.3, 1.1.1.70 | gnl_Prokka_MAG1_2_1930225_1931640 | -
3-Butyn-1-al:NAD+ oxidoreductase | H2O + NAD + 3-Butyn-1-al ⇌ 2 H+ + NADH + 3-Butynoate | cytosol | 1.2.1.3, 1.1.1.70 | gnl_Prokka_MAG1_2_1930225_1931640 | -

Genes: gnl_Prokka_MAG1_2_134126_135658, gnl_Prokka_MAG1_2_452931_451399, gnl_Prokka_MAG1_2_1930225_1931640